Organism: Escherichia coli K-12 MG1655
Source: ECMDB

Pathway: phospholipid biosynthesis (CL(18:1(9Z)/14:0/14:0/14:0) 2)---------------------delete (PW001725)